One subsystem of Mergem of draft translated to metanetx (mergem v1.1.0) (natJimenez/eukaryo_methods), a genome-scale metabolic model of an organism or community that the file does not name: 4 reactions and 2 genes.
The model file names no subsystems; reactions are grouped by the subsystem or pathway that their identifiers have in BiGG, VMH, KEGG or MetaCyc, so a group may be only a fragment of its pathway.

1. [thyroglobulin]-3-iodotyrosine synthase
   a [thyroglobulin]-L-tyrosine + iodide + hydrogen peroxide + H+ → a [thyroglobulin]-3-iodotyrosine + 2 H2O  (cytosol)
   Genes: gp_EGV__NINE____FIVE____NINE____THREE____FOUR______FOUR____SIX______ONE__ or gp_EGW__ZERO____FOUR____NINE____ZERO____SEVEN______FOUR____SIX______ONE__

2. [thyroglobulin]-3,5-diiodotyrosine synthase
   a [thyroglobulin]-3-iodotyrosine + iodide + hydrogen peroxide + H+ → a [thyroglobulin]-3,5-diiodotyrosine + 2 H2O  (cytosol)
   Genes: gp_EGW__ZERO____FOUR____NINE____ZERO____SEVEN______FOUR____SIX______ONE__ or gp_EGV__NINE____FIVE____NINE____THREE____FOUR______FOUR____SIX______ONE__

3. [thyroglobulin]-triiodothyronine synthase
   a [thyroglobulin]-3-iodotyrosine + a [thyroglobulin]-3,5-diiodotyrosine + hydrogen peroxide → a [thyroglobulin]-triiodothyronine + a [thyroglobulin]-aminoacrylate + 2 H2O  (cytosol)
   Genes: gp_EGW__ZERO____FOUR____NINE____ZERO____SEVEN______FOUR____SIX______ONE__ or gp_EGV__NINE____FIVE____NINE____THREE____FOUR______FOUR____SIX______ONE__

4. [thyroglobulin]-L-thyroxine synthase
   2 a [thyroglobulin]-3,5-diiodotyrosine + hydrogen peroxide → a [thyroglobulin]-L-thyroxine + a [thyroglobulin]-aminoacrylate + 2 H2O  (cytosol)
   Genes: gp_EGW__ZERO____FOUR____NINE____ZERO____SEVEN______FOUR____SIX______ONE__ or gp_EGV__NINE____FIVE____NINE____THREE____FOUR______FOUR____SIX______ONE__

Subsystem: thyroid hormone biosynthesis